kbase_model (pg42876/Project_DraftModels): Porphyrin and chlorophyll metabolism
Organism: an organism or community that the file does not name
12 reactions.
The model file names no subsystems; reactions are grouped by the subsystem or pathway that their identifiers have in BiGG, VMH, KEGG or MetaCyc, so a group may be only a fragment of its pathway.

- 2 5-Aminolevulinate => H+ + Porphobilinogen + 2 H2O in the cytosol. 5-aminolevulinate hydro-lyase (adding 5-aminolevulinate and cyclizing; porphobilinogen-forming) (EC 4.2.1.24), no gene assigned.
- 4 Porphobilinogen + H2O => 4 NH3 + Hydroxymethylbilane in the cytosol. porphobilinogen:(4-[2-carboxyethyl]-3-[carboxymethyl]pyrrol-2-yl)methyltransferase (hydrolysing) (EC 2.5.1.61, 4.3.1.8), no gene assigned.
- Hydroxymethylbilane => H2O + UroporphyrinogenIII in the cytosol. Hydroxymethylbilane hydro-lyase(cyclizing) (EC 4.2.1.75), no gene assigned.
- UroporphyrinogenIII + 2 S-Adenosyl-L-methionine => Precorrin 2 + H+ + 2 S-Adenosyl-homocysteine in the cytosol. S-Adenosyl-L-methionine:uroporphyrin-III C-methyltransferase (EC 2.1.1.107), no gene assigned.
- NAD + Precorrin 2 => Sirohydrochlorin + 2 H+ + NADH in the cytosol. S-Adenosyl-L-methionine:uroporphyrin-III C-methyltransferase (EC 1.3.1.76), no gene assigned.
- Fe2+ + Sirohydrochlorin => 2 H+ + Siroheme in the cytosol. S-Adenosyl-L-methionine:uroporphyrin-III C-methyltransferase (EC 4.99.1.4), no gene assigned.
- H+ + Cobinamide + ATP => Triphosphate + Adenosyl cobinamide in the cytosol. ATP:cobinamide Cobeta-adenosyltransferase (EC 2.5.1.17), no gene assigned.
- Adenosyl cobinamide + ATP => H+ + Adenosyl cobinamide phosphate + ADP in the cytosol. Adenosyl cobinamide kinase (EC 2.7.1.156), no gene assigned.
- Adenosyl cobinamide phosphate + GTP => H+ + PPi + Adenosylcobinamide-GDP in the cytosol. Adenosyl cobinamide phosphate guanyltransferase (EC 2.7.7.62), no gene assigned.
- alpha-Ribazole + Adenosylcobinamide-GDP => H+ + Calomide + GMP in the cytosol. Adenosylcobalamin 5'-phosphate synthase (EC 2.7.8.26), no gene assigned.
- Dimethylbenzimidazole + Nicotinate ribonucleotide => Niacin + alpha-Ribazole 5'-phosphate + H+ in the cytosol. Nicotinate-nucleotide:dimethylbenzimidazole phospho-D-ribosyltransferase (EC 2.4.2.21), no gene assigned.
- H2O + alpha-Ribazole 5'-phosphate => alpha-Ribazole + Phosphate in the cytosol. alpha-ribazole 5-phosphate phosphatase (EC 3.1.3.73), no gene assigned.